A KEGG organism pathway
Organism: Geobacillus sp. Y4.1MC1 (Prokaryotes > Bacteria > Bacilli > Geobacillus)
Projected from a reference pathway through KEGG orthologs, so not all of it need apply to this organism.
Only part of this genome's gene assignments is listed here.

[Reaction sequence 1]
1) 5-Phospho-alpha-D-ribose 1-diphosphate + L-Glutamine => 5-Phosphoribosylamine. 5-Phosphoribosylamine + Diphosphate + L-Glutamate <=> L-Glutamine + 5-Phospho-alpha-D-ribose 1-diphosphate + H2O (R01072, EC 2.4.2.14). Catalysed by amidophosphoribosyltransferase: GY4MC1_3536.
2) 5-Phosphoribosylamine => 5'-Phosphoribosylglycinamide. ATP + 5-Phosphoribosylamine + Glycine <=> ADP + Orthophosphate + 5'-Phosphoribosylglycinamide (R04144, EC 6.3.4.13). Catalysed by phosphoribosylamine---glycine ligase: GY4MC1_3532.
3) 5'-Phosphoribosylglycinamide => 5'-Phosphoribosyl-N-formylglycinamide. 10-Formyltetrahydrofolate + 5'-Phosphoribosylglycinamide <=> Tetrahydrofolate + 5'-Phosphoribosyl-N-formylglycinamide (R04325, EC 2.1.2.2). Catalysed by phosphoribosylglycinamide formyltransferase 1: GY4MC1_3534.
4) 5'-Phosphoribosyl-N-formylglycinamide => 2-(Formamido)-N1-(5'-phosphoribosyl)acetamidine. ATP + 5'-Phosphoribosyl-N-formylglycinamide + L-Glutamine + H2O <=> ADP + Orthophosphate + 2-(Formamido)-N1-(5'-phosphoribosyl)acetamidine + L-Glutamate (R04463, EC 6.3.5.3). Catalysed by phosphoribosylformylglycinamidine synthase subunit PurS: GY4MC1_3539; phosphoribosylformylglycinamidine synthase subunit PurQ / glutaminase: GY4MC1_3538; phosphoribosylformylglycinamidine synthase subunit PurL: GY4MC1_3537.
5) 2-(Formamido)-N1-(5'-phosphoribosyl)acetamidine => Aminoimidazole ribotide. ATP + 2-(Formamido)-N1-(5'-phosphoribosyl)acetamidine <=> ADP + Orthophosphate + Aminoimidazole ribotide (R04208, EC 6.3.3.1). Catalysed by phosphoribosylformylglycinamidine cyclo-ligase: GY4MC1_3535.
6) Aminoimidazole ribotide => 5-Carboxyamino-1-(5-phospho-D-ribosyl)imidazole. ATP + Aminoimidazole ribotide + HCO3- <=> ADP + Orthophosphate + 5-Carboxyamino-1-(5-phospho-D-ribosyl)imidazole (R07404, EC 6.3.4.18). Catalysed by 5-(carboxyamino)imidazole ribonucleotide synthase: GY4MC1_3542.
7) 5-Carboxyamino-1-(5-phospho-D-ribosyl)imidazole <=> 1-(5-Phospho-D-ribosyl)-5-amino-4-imidazolecarboxylate (R07405, EC 5.4.99.18). Catalysed by 5-(carboxyamino)imidazole ribonucleotide mutase: GY4MC1_3543.
8) 1-(5-Phospho-D-ribosyl)-5-amino-4-imidazolecarboxylate <=> 1-(5'-Phosphoribosyl)-5-amino-4-(N-succinocarboxamide)-imidazole. ATP + 1-(5-Phospho-D-ribosyl)-5-amino-4-imidazolecarboxylate + L-Aspartate <=> ADP + Orthophosphate + 1-(5'-Phosphoribosyl)-5-amino-4-(N-succinocarboxamide)-imidazole (R04591, EC 6.3.2.6). Catalysed by phosphoribosylaminoimidazole-succinocarboxamide synthase: GY4MC1_3540.
9) 1-(5'-Phosphoribosyl)-5-amino-4-(N-succinocarboxamide)-imidazole <=> 1-(5'-Phosphoribosyl)-5-amino-4-imidazolecarboxamide. 1-(5'-Phosphoribosyl)-5-amino-4-(N-succinocarboxamide)-imidazole <=> Fumarate + 1-(5'-Phosphoribosyl)-5-amino-4-imidazolecarboxamide (R04559, EC 4.3.2.2). Catalysed by adenylosuccinate lyase: GY4MC1_3541.
10) 1-(5'-Phosphoribosyl)-5-amino-4-imidazolecarboxamide => 1-(5'-Phosphoribosyl)-5-formamido-4-imidazolecarboxamide. 10-Formyltetrahydrofolate + 1-(5'-Phosphoribosyl)-5-amino-4-imidazolecarboxamide <=> Tetrahydrofolate + 1-(5'-Phosphoribosyl)-5-formamido-4-imidazolecarboxamide (R04560, EC 2.1.2.3). Catalysed by phosphoribosylaminoimidazolecarboxamide formyltransferase / IMP cyclohydrolase: GY4MC1_3533.
11) 1-(5'-Phosphoribosyl)-5-formamido-4-imidazolecarboxamide <=> IMP. IMP + H2O <=> 1-(5'-Phosphoribosyl)-5-formamido-4-imidazolecarboxamide (R01127, EC 3.5.4.10). Catalysed by phosphoribosylaminoimidazolecarboxamide formyltransferase / IMP cyclohydrolase: GY4MC1_3533.

[Reaction sequence 2]
1) IMP => Xanthosine 5'-phosphate. IMP + NAD+ + H2O <=> Xanthosine 5'-phosphate + NADH + H+ (R01130, EC 1.1.1.205). Catalysed by IMP dehydrogenase: GY4MC1_0009.
2) Xanthosine 5'-phosphate => GMP. ATP + Xanthosine 5'-phosphate + Ammonia <=> AMP + Diphosphate + GMP (R01230, EC 6.3.5.2). Catalysed by GMP synthase (glutamine-hydrolysing): GY4MC1_3553. Alternatively: ATP + Xanthosine 5'-phosphate + L-Glutamine + H2O <=> AMP + Diphosphate + GMP + L-Glutamate (R01231, EC 6.3.5.2). Catalysed by GMP synthase (glutamine-hydrolysing): GY4MC1_3553.
3) GMP <=> GDP. ATP + GMP <=> ADP + GDP (R00332, EC 2.7.4.8). Catalysed by guanylate kinase: GY4MC1_2741.
4) GDP <=> GTP. ATP + GDP <=> ADP + GTP (R00330, EC 2.7.4.6). Catalysed by nucleoside-diphosphate kinase: GY4MC1_1351.

[Reaction sequence 3]
1) IMP => N6-(1,2-Dicarboxyethyl)-AMP. GTP + IMP + L-Aspartate <=> GDP + Orthophosphate + N6-(1,2-Dicarboxyethyl)-AMP (R01135, EC 6.3.4.4). Catalysed by adenylosuccinate synthase: GY4MC1_3817.
2) N6-(1,2-Dicarboxyethyl)-AMP => AMP. N6-(1,2-Dicarboxyethyl)-AMP <=> Fumarate + AMP (R01083, EC 4.3.2.2). Catalysed by adenylosuccinate lyase: GY4MC1_3541.
3) AMP <=> ADP. ATP + AMP <=> 2 ADP (R00127, EC 2.7.4.3). Catalysed by adenylate kinase: GY4MC1_0131.
4) ADP <=> ATP. ATP + NDP <=> ADP + Nucleoside triphosphate (R00331, EC 2.7.4.6). Catalysed by nucleoside-diphosphate kinase: GY4MC1_1351.

[Reaction sequence 4]
1) ADP => dADP. dADP + Thioredoxin disulfide + H2O <=> Thioredoxin + ADP (R02017, EC 1.17.4.1). Catalysed by ribonucleoside-diphosphate reductase alpha chain: GY4MC1_1147, GY4MC1_1149, GY4MC1_3200; ribonucleoside-diphosphate reductase beta chain: GY4MC1_3201.
2) dADP <=> dATP. ATP + dADP <=> ADP + dATP (R01137, EC 2.7.4.6). Catalysed by nucleoside-diphosphate kinase: GY4MC1_1351.
3) New starting compound: GDP => dGDP. dGDP + Thioredoxin disulfide + H2O <=> GDP + Thioredoxin (R02019, EC 1.17.4.1). Catalysed by ribonucleoside-diphosphate reductase alpha chain: GY4MC1_1147, GY4MC1_1149, GY4MC1_3200; ribonucleoside-diphosphate reductase beta chain: GY4MC1_3201.
4) dGDP <=> dGTP. ATP + dGDP <=> ADP + dGTP (R01857, EC 2.7.4.6). Catalysed by nucleoside-diphosphate kinase: GY4MC1_1351.
5) New starting compound: CDP => dCDP. dCDP + Thioredoxin disulfide + H2O <=> Thioredoxin + CDP (R02024, EC 1.17.4.1). Catalysed by ribonucleoside-diphosphate reductase alpha chain: GY4MC1_1147, GY4MC1_1149, GY4MC1_3200; ribonucleoside-diphosphate reductase beta chain: GY4MC1_3201.
6) dCDP => dCTP. ATP + dCDP <=> ADP + dCTP (R02326, EC 2.7.4.6). Catalysed by nucleoside-diphosphate kinase: GY4MC1_1351.
7) New starting compound: UDP => dUDP. dUDP + Thioredoxin disulfide + H2O <=> Thioredoxin + UDP (R02018, EC 1.17.4.1). Catalysed by ribonucleoside-diphosphate reductase alpha chain: GY4MC1_1147, GY4MC1_1149, GY4MC1_3200; ribonucleoside-diphosphate reductase beta chain: GY4MC1_3201.
8) dUDP => dUTP. ATP + dUDP <=> ADP + dUTP (R02331, EC 2.7.4.6). Catalysed by nucleoside-diphosphate kinase: GY4MC1_1351.

[Reaction sequence 5 (genes listed for only part of it)]
1) AMP => IMP. Reaction R00181.
2) IMP => Inosine. IMP + H2O <=> Inosine + Orthophosphate (R01126, EC 3.1.3.5). Catalysed by 5'-nucleotidase: GY4MC1_0513, GY4MC1_2028.
3) From the substrate of step 1: AMP => Adenosine. AMP + H2O <=> Adenosine + Orthophosphate (R00183, EC 3.1.3.5). Catalysed by 5'-nucleotidase: GY4MC1_0513, GY4MC1_2028.
4) Adenosine => Inosine. Adenosine + H2O <=> Inosine + Ammonia (R01560, EC 3.5.4.4). Catalysed by purine-nucleoside/S-methyl-5'-thioadenosine phosphorylase / adenosine deaminase: GY4MC1_2765.
5) Inosine <=> Hypoxanthine. Inosine + Orthophosphate <=> Hypoxanthine + alpha-D-Ribose 1-phosphate (R01863, EC 2.4.2.1). Catalysed by purine-nucleoside phosphorylase: GY4MC1_1244; purine-nucleoside phosphorylase: GY4MC1_1676; purine-nucleoside/S-methyl-5'-thioadenosine phosphorylase / adenosine deaminase: GY4MC1_2765.
6) Hypoxanthine => Xanthine. Reaction R01768 or R01769.
7) Xanthine => Urate. Reaction R02103 or R02107.

[Reaction sequence 6 (genes listed for only part of it)]
1) GMP => Guanosine. GMP + H2O <=> Guanosine + Orthophosphate (R01227, EC 3.1.3.5). Catalysed by 5'-nucleotidase: GY4MC1_0513, GY4MC1_2028.
2) Guanosine <=> Guanine. Guanosine + Orthophosphate <=> Guanine + alpha-D-Ribose 1-phosphate (R02147, EC 2.4.2.1). Catalysed by purine-nucleoside phosphorylase: GY4MC1_1244; purine-nucleoside phosphorylase: GY4MC1_1676; purine-nucleoside/S-methyl-5'-thioadenosine phosphorylase / adenosine deaminase: GY4MC1_2765.
3) Guanine => Xanthine. Reaction R01676.
4) Xanthine => Urate. Reaction R02103 or R02107.

[Further reactions]
  D-Ribose 5-phosphate => 5-Phospho-alpha-D-ribose 1-diphosphate. ATP + D-Ribose 5-phosphate <=> AMP + 5-Phospho-alpha-D-ribose 1-diphosphate (R01049, EC 2.7.6.1). Catalysed by ribose-phosphate pyrophosphokinase: GY4MC1_0047.
  1-(5'-Phosphoribosyl)-5-amino-4-imidazolecarboxamide <=> 5-Amino-4-imidazolecarboxyamide. 1-(5'-Phosphoribosyl)-5-amino-4-imidazolecarboxamide + Diphosphate <=> 5-Amino-4-imidazolecarboxyamide + 5-Phospho-alpha-D-ribose 1-diphosphate (R04378, EC 2.4.2.7). Catalysed by adenine phosphoribosyltransferase: GY4MC1_0989.
  Adenine => Hypoxanthine. Adenine + H2O <=> Hypoxanthine + Ammonia (R01244, EC 3.5.4.2). Catalysed by adenine deaminase: GY4MC1_3529.
  Hypoxanthine => IMP. IMP + Diphosphate <=> Hypoxanthine + 5-Phospho-alpha-D-ribose 1-diphosphate (R01132, EC 2.4.2.8). Catalysed by hypoxanthine phosphoribosyltransferase: GY4MC1_0065.
  Adenine <=> Deoxyadenosine. Deoxyadenosine + Orthophosphate <=> Adenine + 2-Deoxy-D-ribose 1-phosphate (R02557, EC 2.4.2.1). Catalysed by purine-nucleoside phosphorylase: GY4MC1_1244; purine-nucleoside phosphorylase: GY4MC1_1676.
  Deoxyadenosine => dAMP. ATP + Deoxyadenosine <=> ADP + dAMP (R02089, EC 2.7.1.76). Catalysed by deoxyadenosine/deoxycytidine kinase: GY4MC1_0014.
  dAMP <=> dADP. ATP + dAMP <=> ADP + dADP (R01547, EC 2.7.4.3). Catalysed by adenylate kinase: GY4MC1_0131.
  dAMP <=> Deoxyadenosine. dAMP + H2O <=> Deoxyadenosine + Orthophosphate (R02088, EC 3.1.3.5). Catalysed by 5'-nucleotidase: GY4MC1_0513, GY4MC1_2028.
  Deoxyinosine <=> Hypoxanthine. Deoxyinosine + Orthophosphate <=> Hypoxanthine + 2-Deoxy-D-ribose 1-phosphate (R02748, EC 2.4.2.1). Catalysed by purine-nucleoside phosphorylase: GY4MC1_1244; purine-nucleoside phosphorylase: GY4MC1_1676.
  AMP <=> Adenine. AMP + Diphosphate <=> Adenine + 5-Phospho-alpha-D-ribose 1-diphosphate (R00190, EC 2.4.2.7). Catalysed by adenine phosphoribosyltransferase: GY4MC1_0989.
  Adenosine <=> Adenine. Adenosine + Orthophosphate <=> Adenine + alpha-D-Ribose 1-phosphate (R01561, EC 2.4.2.1). Catalysed by purine-nucleoside phosphorylase: GY4MC1_1244; purine-nucleoside phosphorylase: GY4MC1_1676; purine-nucleoside/S-methyl-5'-thioadenosine phosphorylase / adenosine deaminase: GY4MC1_2765.
  Xanthine => Xanthosine 5'-phosphate. Xanthosine 5'-phosphate + Diphosphate <=> Xanthine + 5-Phospho-alpha-D-ribose 1-diphosphate (R02142, EC 2.4.2.22, 2.4.2.8). Catalysed by hypoxanthine phosphoribosyltransferase: GY4MC1_0065; xanthine phosphoribosyltransferase: GY4MC1_1644.
  Xanthosine 5'-phosphate => Xanthosine. Xanthosine 5'-phosphate + H2O <=> Xanthosine + Orthophosphate (R02719, EC 3.1.3.5). Catalysed by 5'-nucleotidase: GY4MC1_0513, GY4MC1_2028.
  Xanthosine <=> Xanthine. Xanthosine + Orthophosphate <=> Xanthine + alpha-D-Ribose 1-phosphate (R02297, EC 2.4.2.1). Catalysed by purine-nucleoside phosphorylase: GY4MC1_1244; purine-nucleoside phosphorylase: GY4MC1_1676.
  Allantoate => (S)-Ureidoglycine. Allantoate + H2O <=> (S)-Ureidoglycine + Ammonia + CO2 (R02423, EC 3.5.3.9). Catalysed by allantoate deiminase: GY4MC1_0205.
  Urea => HCO3- + Ammonia. Urea + 2 H2O <=> HCO3- + 2 Ammonia (R13420, EC 3.5.1.5). Catalysed by urease subunit alpha: GY4MC1_2219; urease subunit beta: GY4MC1_2220; urease subunit gamma: GY4MC1_2221.
  P1,P4-Bis(5'-adenosyl)tetraphosphate => ADP. P1,P4-Bis(5'-adenosyl)tetraphosphate + H2O <=> 2 ADP (R00125, EC 3.6.1.41). Catalysed by bis(5'-nucleosyl)-tetraphosphatase (symmetrical): GY4MC1_1044.
  Guanine => GMP. GMP + Diphosphate <=> Guanine + 5-Phospho-alpha-D-ribose 1-diphosphate (R01229, EC 2.4.2.22, 2.4.2.8). Catalysed by hypoxanthine phosphoribosyltransferase: GY4MC1_0065; xanthine phosphoribosyltransferase: GY4MC1_1644.
  dGTP => dGMP. dGTP + H2O <=> dGMP + Diphosphate (R01855, EC 3.6.1.-). Catalysed by XTP/dITP diphosphohydrolase: GY4MC1_0906.
  dGMP <=> Deoxyguanosine. dGMP + H2O <=> Deoxyguanosine + Orthophosphate (R01968, EC 3.1.3.5). Catalysed by 5'-nucleotidase: GY4MC1_0513, GY4MC1_2028.
  Deoxyguanosine <=> dGMP. ATP + Deoxyguanosine <=> ADP + dGMP (R01967, EC 2.7.1.113). Catalysed by deoxyguanosine kinase: GY4MC1_0015.
  dGMP <=> dGDP. ATP + dGMP <=> ADP + dGDP (R02090, EC 2.7.4.8). Catalysed by guanylate kinase: GY4MC1_2741.
  N6-Succino-2-amino-2'-deoxyadenylate => dZMP. N6-Succino-2-amino-2'-deoxyadenylate <=> dZMP + Fumarate (R12851, EC 4.3.2.2). Catalysed by adenylosuccinate lyase: GY4MC1_3541.
  dZMP => dZDP. dZMP + ATP <=> dZDP + ADP (R12852, EC 2.7.4.8). Catalysed by guanylate kinase: GY4MC1_2741.
  dZDP => dZTP. dZDP + ATP <=> dZTP + ADP (R12853, EC 2.7.4.6). Catalysed by nucleoside-diphosphate kinase: GY4MC1_1351.
  Deoxyguanosine <=> Guanine. Deoxyguanosine + Orthophosphate <=> Guanine + 2-Deoxy-D-ribose 1-phosphate (R01969, EC 2.4.2.1). Catalysed by purine-nucleoside phosphorylase: GY4MC1_1244; purine-nucleoside phosphorylase: GY4MC1_1676.
  GTP => Guanosine 3'-diphosphate 5'-triphosphate. ATP + GTP <=> AMP + Guanosine 3'-diphosphate 5'-triphosphate (R00429, EC 2.7.6.5). Catalysed by GTP diphosphokinase / guanosine-3',5'-bis(diphosphate) 3'-diphosphatase: GY4MC1_0990; GTP pyrophosphokinase: GY4MC1_3020.
  Guanosine 3',5'-bis(diphosphate) <=> GDP. Guanosine 3',5'-bis(diphosphate) + H2O <=> GDP + Diphosphate (R00336, EC 3.1.7.2). Catalysed by GTP diphosphokinase / guanosine-3',5'-bis(diphosphate) 3'-diphosphatase: GY4MC1_0990.
  ITP => IDP. ITP + H2O <=> IDP + Orthophosphate (R00719, EC 3.6.1.73). Catalysed by inosine/xanthosine triphosphatase: GY4MC1_0773.
  IDP <=> ITP. ATP + IDP <=> ADP + ITP (R00722, EC 2.7.4.6). Catalysed by nucleoside-diphosphate kinase: GY4MC1_1351.
  ITP => IMP. ITP + H2O <=> IMP + Diphosphate (R00720, EC 3.6.1.66). Catalysed by XTP/dITP diphosphohydrolase: GY4MC1_0906.
  ADP-ribose => D-Ribose 5-phosphate. ADP-ribose + H2O <=> AMP + D-Ribose 5-phosphate (R01054, EC 3.6.1.13, 3.6.1.-). Catalysed by ADP-ribose diphosphatase: GY4MC1_1237.
  alpha-D-Ribose 1-phosphate <=> D-Ribose 5-phosphate (R01057, EC 5.4.2.2, 5.4.2.7). Catalysed by phosphoglucomutase: GY4MC1_3235; phosphopentomutase: GY4MC1_1243; phosphomannomutase / phosphoglucomutase: GY4MC1_1992.
  XTP => Xanthosine 5'-phosphate. XTP + H2O <=> Xanthosine 5'-phosphate + Diphosphate (R02720, EC 3.6.1.66). Catalysed by XTP/dITP diphosphohydrolase: GY4MC1_0906.
  dIDP <=> dITP. ATP + dIDP <=> ADP + dITP (R03530, EC 2.7.4.6). Catalysed by nucleoside-diphosphate kinase: GY4MC1_1351.
  dITP => 2'-Deoxyinosine 5'-phosphate. dITP + H2O <=> 2'-Deoxyinosine 5'-phosphate + Diphosphate (R03531, EC 3.6.1.66). Catalysed by XTP/dITP diphosphohydrolase: GY4MC1_0906.
  2',3'-Cyclic AMP => 3'-AMP. 2',3'-Cyclic AMP + H2O <=> 3'-AMP (R03537, EC 3.1.4.16). Catalysed by 2',3'-cyclic-nucleotide 2'-phosphodiesterase: GY4MC1_2603.
  2',3'-Cyclic GMP => Guanosine 3'-phosphate. 2',3'-Cyclic GMP + H2O <=> Guanosine 3'-phosphate (R05135, EC 3.1.4.16). Catalysed by 2',3'-cyclic-nucleotide 2'-phosphodiesterase: GY4MC1_2603.
  Sulfate => Adenylyl sulfate. ATP + Sulfate <=> Diphosphate + Adenylyl sulfate (R00529, EC 2.7.7.4). Catalysed by sulfate adenylyltransferase: GY4MC1_3366.
  Adenylyl sulfate => 3'-Phosphoadenylyl sulfate. ATP + Adenylyl sulfate <=> ADP + 3'-Phosphoadenylyl sulfate (R00509, EC 2.7.1.25). Catalysed by adenylylsulfate kinase: GY4MC1_3367.

Name of this pathway: Purine metabolism - Geobacillus sp. Y4.1MC1
KEGG pathway gmc00230
Class: Metabolism > Nucleotide metabolism

[Modules complete in this genome]
  De novo purine biosynthesis, PRPP + glutamine => IMP (M00048)
  Adenine ribonucleotide biosynthesis, IMP => ADP,ATP (M00049)
  Guanine ribonucleotide biosynthesis, IMP => GDP,GTP (M00050)
  Deoxyribonucleotide biosynthesis, ADP/GDP/CDP/UDP => dATP/dGTP/dCTP/dUTP (M00053)
  PRPP biosynthesis, ribose-5P => PRPP (M00005)
